# Biosynthesis of amino acids - Kribbella soli
KEGG pathway ksl01230
Organism: Kribbella soli (Prokaryotes > Bacteria > Actinomycetota > Kribbella)
Projected from a reference pathway through KEGG orthologs, so not all of it need apply to this organism.
Class: Pathway map

[Lysine biosynthesis, succinyl-DAP pathway, aspartate => lysine (module M00016, complete in this genome)]
(1) L-Aspartate => 4-Phospho-L-aspartate. ATP + L-Aspartate <=> ADP + 4-Phospho-L-aspartate (R00480, EC 2.7.2.4). Catalysed by aspartate kinase: OG809_13995.
(2) 4-Phospho-L-aspartate => L-Aspartate 4-semialdehyde. L-Aspartate 4-semialdehyde + Orthophosphate + NADP+ <=> 4-Phospho-L-aspartate + NADPH + H+ (R02291, EC 1.2.1.11). Catalysed by aspartate-semialdehyde dehydrogenase: OG809_14000, OG809_24545.
(3) L-Aspartate 4-semialdehyde => (2S,4S)-4-Hydroxy-2,3,4,5-tetrahydrodipicolinate. L-Aspartate 4-semialdehyde + Pyruvate <=> (2S,4S)-4-Hydroxy-2,3,4,5-tetrahydrodipicolinate + H2O (R10147, EC 4.3.3.7). Catalysed by 4-hydroxy-tetrahydrodipicolinate synthase: OG809_23140.
(4) (2S,4S)-4-Hydroxy-2,3,4,5-tetrahydrodipicolinate => 2,3,4,5-Tetrahydrodipicolinate. 2,3,4,5-Tetrahydrodipicolinate + NAD+ + H2O <=> (2S,4S)-4-Hydroxy-2,3,4,5-tetrahydrodipicolinate + NADH + H+ (R04198, EC 1.17.1.8). Catalysed by 4-hydroxy-tetrahydrodipicolinate reductase: dapB (OG809_27810). Alternatively: 2,3,4,5-Tetrahydrodipicolinate + NADP+ + H2O <=> (2S,4S)-4-Hydroxy-2,3,4,5-tetrahydrodipicolinate + NADPH + H+ (R04199, EC 1.17.1.8). Catalysed by 4-hydroxy-tetrahydrodipicolinate reductase: dapB.
(5) 2,3,4,5-Tetrahydrodipicolinate => N-Succinyl-2-L-amino-6-oxoheptanedioate. Succinyl-CoA + 2,3,4,5-Tetrahydrodipicolinate + H2O <=> CoA + N-Succinyl-2-L-amino-6-oxoheptanedioate (R04365, EC 2.3.1.117). Catalysed by 2,3,4,5-tetrahydropyridine-2,6-dicarboxylate N-succinyltransferase: dapD (OG809_02350).
(6) N-Succinyl-2-L-amino-6-oxoheptanedioate => N-Succinyl-LL-2,6-diaminoheptanedioate. N-Succinyl-LL-2,6-diaminoheptanedioate + 2-Oxoglutarate <=> N-Succinyl-2-L-amino-6-oxoheptanedioate + L-Glutamate (R04475, EC 2.6.1.17). Catalysed by N-succinyldiaminopimelate aminotransferase: OG809_09560.
(7) N-Succinyl-LL-2,6-diaminoheptanedioate => LL-2,6-Diaminoheptanedioate. N-Succinyl-LL-2,6-diaminoheptanedioate + H2O <=> Succinate + LL-2,6-Diaminoheptanedioate (R02734, EC 3.5.1.18). Catalysed by succinyl-diaminopimelate desuccinylase: dapE (OG809_02230).
(8) LL-2,6-Diaminoheptanedioate <=> meso-2,6-Diaminoheptanedioate (R02735, EC 5.1.1.7). Catalysed by diaminopimelate epimerase: dapF (OG809_39300).
(9) meso-2,6-Diaminoheptanedioate => L-Lysine. meso-2,6-Diaminoheptanedioate <=> L-Lysine + CO2 (R00451, EC 4.1.1.20). Catalysed by diaminopimelate decarboxylase: lysA (OG809_36315), lysA (OG809_41495).

[Histidine biosynthesis, PRPP => histidine (module M00026, complete in this genome)]
(1) 5-Phospho-alpha-D-ribose 1-diphosphate => 1-(5-Phospho-D-ribosyl)-ATP. 1-(5-Phospho-D-ribosyl)-ATP + Diphosphate <=> ATP + 5-Phospho-alpha-D-ribose 1-diphosphate (R01071, EC 2.4.2.17). Catalysed by ATP phosphoribosyltransferase: hisG (OG809_00295).
(2) 1-(5-Phospho-D-ribosyl)-ATP => Phosphoribosyl-AMP. 1-(5-Phospho-D-ribosyl)-ATP + H2O <=> Phosphoribosyl-AMP + Diphosphate (R04035, EC 3.6.1.31). Catalysed by phosphoribosyl-ATP pyrophosphohydrolase: OG809_00300.
(3) Phosphoribosyl-AMP => 5-(5-Phospho-D-ribosylaminoformimino)-1-(5-phosphoribosyl)-imidazole-4-carboxamide. Phosphoribosyl-AMP + H2O <=> 5-(5-Phospho-D-ribosylaminoformimino)-1-(5-phosphoribosyl)-imidazole-4-carboxamide (R04037, EC 3.5.4.19). Catalysed by phosphoribosyl-AMP cyclohydrolase: hisI (OG809_28350).
(4) 5-(5-Phospho-D-ribosylaminoformimino)-1-(5-phosphoribosyl)-imidazole-4-carboxamide <=> N-(5'-Phospho-D-1'-ribulosylformimino)-5-amino-1-(5''-phospho-D-ribosyl)-4-imidazolecarboxamide (R04640, EC 5.3.1.16). Catalysed by phosphoribosyl isomerase A: priA (OG809_28210).
(5) N-(5'-Phospho-D-1'-ribulosylformimino)-5-amino-1-(5''-phospho-D-ribosyl)-4-imidazolecarboxamide => D-erythro-1-(Imidazol-4-yl)glycerol 3-phosphate. N-(5'-Phospho-D-1'-ribulosylformimino)-5-amino-1-(5''-phospho-D-ribosyl)-4-imidazolecarboxamide + L-Glutamine <=> D-erythro-1-(Imidazol-4-yl)glycerol 3-phosphate + 1-(5'-Phosphoribosyl)-5-amino-4-imidazolecarboxamide + L-Glutamate (R04558, EC 4.3.2.10). Catalysed by imidazole glycerol-phosphate synthase subunit HisF: hisF (OG809_28250); imidazole glycerol-phosphate synthase subunit HisH: hisH (OG809_27670).
(6) D-erythro-1-(Imidazol-4-yl)glycerol 3-phosphate => 3-(Imidazol-4-yl)-2-oxopropyl phosphate. D-erythro-1-(Imidazol-4-yl)glycerol 3-phosphate <=> 3-(Imidazol-4-yl)-2-oxopropyl phosphate + H2O (R03457, EC 4.2.1.19). Catalysed by imidazoleglycerol-phosphate dehydratase: hisB (OG809_27665).
(7) 3-(Imidazol-4-yl)-2-oxopropyl phosphate => L-Histidinol phosphate. L-Histidinol phosphate + 2-Oxoglutarate <=> 3-(Imidazol-4-yl)-2-oxopropyl phosphate + L-Glutamate (R03243, EC 2.6.1.9). Catalysed by histidinol-phosphate aminotransferase: hisC (OG809_10260), cobC (OG809_12715), OG809_27660.
(8) L-Histidinol phosphate => L-Histidinol. L-Histidinol phosphate + H2O <=> L-Histidinol + Orthophosphate (R03013, EC 3.1.3.15). Catalysed by histidinol-phosphatase: hisN (OG809_00940).
(9) L-Histidinol => L-Histidinal. L-Histidinol + NAD+ <=> L-Histidinal + NADH + H+ (R03012, EC 1.1.1.23). Catalysed by histidinol dehydrogenase: hisD (OG809_27655).
(10) L-Histidinal => L-Histidine. L-Histidinal + H2O + NAD+ <=> L-Histidine + NADH + H+ (R01163, EC 1.1.1.23). Catalysed by histidinol dehydrogenase: hisD.

[Ornithine biosynthesis, glutamate => ornithine (module M00028, complete in this genome)]
(1) L-Glutamate => N-Acetyl-L-glutamate. Acetyl-CoA + L-Glutamate <=> CoA + N-Acetyl-L-glutamate (R00259, EC 2.3.1.1). Catalysed by glutamate N-acetyltransferase / amino-acid N-acetyltransferase: argJ (OG809_00065).
(2) N-Acetyl-L-glutamate => N-Acetyl-L-glutamate 5-phosphate. ATP + N-Acetyl-L-glutamate <=> ADP + N-Acetyl-L-glutamate 5-phosphate (R02649, EC 2.7.2.8). Catalysed by acetylglutamate kinase: argB (OG809_00060).
(3) N-Acetyl-L-glutamate 5-phosphate => N-Acetyl-L-glutamate 5-semialdehyde. N-Acetyl-L-glutamate 5-semialdehyde + Orthophosphate + NADP+ <=> N-Acetyl-L-glutamate 5-phosphate + NADPH + H+ (R03443, EC 1.2.1.38). Catalysed by N-acetyl-gamma-glutamyl-phosphate reductase: argC (OG809_00070).
(4) N-Acetyl-L-glutamate 5-semialdehyde => N-Acetylornithine. Reaction R02283. No gene is listed for this step.
(5) N-Acetylornithine => L-Ornithine. N-Acetylornithine + L-Glutamate <=> L-Ornithine + N-Acetyl-L-glutamate (R02282, EC 2.3.1.35). Catalysed by glutamate N-acetyltransferase / amino-acid N-acetyltransferase: argJ.

[Glycolysis, core module involving three-carbon compounds (module M00002, complete in this genome)]
(1) Glycerone phosphate <=> D-Glyceraldehyde 3-phosphate. D-Glyceraldehyde 3-phosphate <=> Glycerone phosphate (R01015, EC 5.3.1.1). Catalysed by triosephosphate isomerase (TIM): tpiA (OG809_33065).
(2) D-Glyceraldehyde 3-phosphate <=> 3-Phospho-D-glyceroyl phosphate. Reaction R01061 or R01063. No gene is listed for this step.
(3) 3-Phospho-D-glyceroyl phosphate <=> 3-Phospho-D-glycerate. Reaction R01512. No gene is listed for this step.
(4) 3-Phospho-D-glycerate <=> 2-Phospho-D-glycerate. 2-Phospho-D-glycerate <=> 3-Phospho-D-glycerate (R01518, EC 5.4.2.11). Catalysed by 2,3-bisphosphoglycerate-dependent phosphoglycerate mutase: OG809_16650.
(5) 2-Phospho-D-glycerate <=> Phosphoenolpyruvate. 2-Phospho-D-glycerate <=> Phosphoenolpyruvate + H2O (R00658, EC 4.2.1.11). Catalysed by enolase 1/2/3: eno (OG809_03395).
(6) Phosphoenolpyruvate => Pyruvate. ATP + Pyruvate <=> ADP + Phosphoenolpyruvate (R00200, EC 2.7.1.40). Catalysed by pyruvate kinase: pyk (OG809_28445).

[Serine biosynthesis, glycerate-3P => serine (module M00020, complete in this genome)]
(1) 3-Phospho-D-glycerate <=> 3-Phosphonooxypyruvate. 3-Phospho-D-glycerate + NAD+ <=> 3-Phosphonooxypyruvate + NADH + H+ (R01513, EC 1.1.1.95). Catalysed by D-3-phosphoglycerate dehydrogenase / 2-oxoglutarate reductase: OG809_08955, serA (OG809_40390).
(2) 3-Phosphonooxypyruvate <=> O-Phospho-L-serine. O-Phospho-L-serine + 2-Oxoglutarate <=> 3-Phosphonooxypyruvate + L-Glutamate (R04173, EC 2.6.1.52). Catalysed by phosphoserine aminotransferase: serC (OG809_04850).
(3) O-Phospho-L-serine => L-Serine. O-Phospho-L-serine + H2O <=> L-Serine + Orthophosphate (R00582, EC 3.1.3.3). Catalysed by phosphoserine phosphatase: serB (OG809_29490).

[Pentose phosphate pathway, non-oxidative phase, fructose-6P => ribose-5P (module M00007, complete in this genome)]
(1) D-Fructose 6-phosphate + D-Glyceraldehyde 3-phosphate <=> D-Erythrose 4-phosphate + D-Xylulose 5-phosphate. Reaction R01067. No gene is listed for this step.
(2) D-Erythrose 4-phosphate + D-Fructose 6-phosphate <=> Sedoheptulose 7-phosphate + D-Glyceraldehyde 3-phosphate. Sedoheptulose 7-phosphate + D-Glyceraldehyde 3-phosphate <=> D-Erythrose 4-phosphate + D-Fructose 6-phosphate (R08575, EC 2.2.1.2). Catalysed by transaldolase: tal (OG809_22570), tal (OG809_29880).
(3) Sedoheptulose 7-phosphate + D-Glyceraldehyde 3-phosphate <=> D-Ribose 5-phosphate + D-Xylulose 5-phosphate. Reaction R01641. No gene is listed for this step.
(4) D-Xylulose 5-phosphate <=> D-Ribulose 5-phosphate. D-Ribulose 5-phosphate <=> D-Xylulose 5-phosphate (R01529, EC 5.1.3.1). Catalysed by ribulose-phosphate 3-epimerase: rpe (OG809_00425), rpe (OG809_34935).
(5) D-Ribulose 5-phosphate <=> D-Ribose 5-phosphate. D-Ribose 5-phosphate <=> D-Ribulose 5-phosphate (R01056, EC 5.3.1.6). Catalysed by ribose 5-phosphate isomerase B: OG809_23575.

[Cysteine biosynthesis, homocysteine + serine => cysteine (module M00338, complete in this genome)]
(1) L-Serine + L-Homocysteine => L-Cystathionine. L-Serine + L-Homocysteine <=> L-Cystathionine + H2O (R01290, EC 4.2.1.22). Catalysed by cystathionine beta-synthase: OG809_03235.
(2) L-Cystathionine => L-Cysteine. L-Cystathionine + H2O <=> L-Cysteine + Ammonia + 2-Oxobutanoate (R01001, EC 4.4.1.1). Catalysed by cystathionine gamma-lyase: OG809_33760.

[Citrate cycle, first carbon oxidation, oxaloacetate => 2-oxoglutarate (module M00010, complete in this genome)]
(1) Oxaloacetate + Acetyl-CoA => Citrate. Citrate + CoA <=> Acetyl-CoA + H2O + Oxaloacetate (R00351, EC 2.3.3.1). Catalysed by citrate synthase: OG809_04835, OG809_06060, OG809_36145, OG809_40825, OG809_40830.
(2) Citrate => Isocitrate. Citrate <=> cis-Aconitate + H2O (R01325, EC 4.2.1.3). Catalysed by aconitate hydratase A / 2-methylisocitrate dehydratase: acnA (OG809_04480), acnA (OG809_29215). Then: Isocitrate <=> cis-Aconitate + H2O (R01900, EC 4.2.1.3). Catalysed by aconitate hydratase A / 2-methylisocitrate dehydratase: acnA. Alternatively: Citrate <=> Isocitrate (R01324, EC 4.2.1.3). Catalysed by aconitate hydratase A / 2-methylisocitrate dehydratase: acnA.
(3) Isocitrate => 2-Oxoglutarate. Reaction R01899 then R00268 or R00267 or R00709. No gene is listed for this step.

[Proline biosynthesis, glutamate => proline (module M00015, complete in this genome)]
(1) L-Glutamate => L-Glutamyl 5-phosphate. ATP + L-Glutamate <=> ADP + L-Glutamyl 5-phosphate (R00239, EC 2.7.2.11). Catalysed by glutamate 5-kinase: proB (OG809_24025).
(2) L-Glutamyl 5-phosphate => L-Glutamate 5-semialdehyde. Reaction R03313. No gene is listed for this step.
(3) L-Glutamate 5-semialdehyde => (S)-1-Pyrroline-5-carboxylate. L-Glutamate 5-semialdehyde <=> (S)-1-Pyrroline-5-carboxylate + H2O (R03314). Non-enzymatic.
(4) (S)-1-Pyrroline-5-carboxylate => L-Proline. L-Proline + NADP+ <=> (S)-1-Pyrroline-5-carboxylate + NADPH + H+ (R01251, EC 1.5.1.2). Catalysed by pyrroline-5-carboxylate reductase: proC (OG809_07760).

[Methionine biosynthesis, aspartate => homoserine => methionine (module M00017, partly present)]
(1) L-Aspartate => 4-Phospho-L-aspartate. Reaction R00480 (OG809_13995), as in step 1 of module M00016.
(2) 4-Phospho-L-aspartate => L-Aspartate 4-semialdehyde. Reaction R02291 (OG809_14000, OG809_24545), as in step 2 of module M00016.
(3) L-Aspartate 4-semialdehyde => L-Homoserine. L-Homoserine + NAD+ <=> L-Aspartate 4-semialdehyde + NADH + H+ (R01773, EC 1.1.1.3). Catalysed by homoserine dehydrogenase: OG809_41490. Alternatively: L-Homoserine + NADP+ <=> L-Aspartate 4-semialdehyde + NADPH + H+ (R01775, EC 1.1.1.3). Catalysed by homoserine dehydrogenase: OG809_41490.
(4) L-Homoserine => O-Succinyl-L-homoserine. Succinyl-CoA + L-Homoserine <=> CoA + O-Succinyl-L-homoserine (R01777, EC 2.3.1.46). Catalysed by homoserine O-acetyltransferase/O-succinyltransferase: OG809_37495.
(5) O-Succinyl-L-homoserine => L-Cystathionine. O-Succinyl-L-homoserine + L-Cysteine <=> L-Cystathionine + Succinate (R03260, EC 2.5.1.48). Catalysed by cystathionine gamma-synthase: OG809_03090, OG809_40090.
(6) From the product of step 3: L-Homoserine => O-Phospho-L-homoserine. ATP + L-Homoserine <=> ADP + O-Phospho-L-homoserine (R01771, EC 2.7.1.39). Catalysed by homoserine kinase: thrB (OG809_41480); homoserine kinase type II: OG809_08800.
(7) O-Phospho-L-homoserine => L-Cystathionine. Reaction R13363. No gene is listed for this step.
(8) L-Cystathionine => L-Homocysteine. Reaction R01286. No gene is listed for this step.
(9) L-Homocysteine => L-Methionine. 5-Methyltetrahydrofolate + L-Homocysteine <=> Tetrahydrofolate + L-Methionine (R00946, EC 2.1.1.13). Catalysed by 5-methyltetrahydrofolate--homocysteine methyltransferase: metH (OG809_04325). Alternatively: 5-Methyltetrahydropteroyltri-L-glutamate + L-Homocysteine <=> Tetrahydropteroyltri-L-glutamate + L-Methionine (R04405, EC 2.1.1.14). Catalysed by 5-methyltetrahydropteroyltriglutamate--homocysteine methyltransferase: metE (OG809_35300).

[Valine/isoleucine biosynthesis, pyruvate => valine / 2-oxobutanoate => isoleucine (module M00019, partly present)]
(1) Pyruvate => (S)-2-Acetolactate. (S)-2-Acetolactate + CO2 <=> 2 Pyruvate (R00226, EC 2.2.1.6). Catalysed by acetolactate synthase I/II/III large subunit: OG809_40410.
(2) (S)-2-Acetolactate => 3-Hydroxy-3-methyl-2-oxobutanoic acid. Reaction R05071. No gene is listed for this step.
(3) 3-Hydroxy-3-methyl-2-oxobutanoic acid => (R)-2,3-Dihydroxy-3-methylbutanoate. Reaction R04440. No gene is listed for this step.
(4) (R)-2,3-Dihydroxy-3-methylbutanoate => 3-Methyl-2-oxobutanoic acid. (R)-2,3-Dihydroxy-3-methylbutanoate <=> 3-Methyl-2-oxobutanoic acid + H2O (R04441, EC 4.2.1.9). Catalysed by dihydroxy-acid dehydratase: ilvD (OG809_27620), ilvD (OG809_40415).
(5) 3-Methyl-2-oxobutanoic acid <=> L-Valine. L-Valine + 2-Oxoglutarate <=> 3-Methyl-2-oxobutanoic acid + L-Glutamate (R01214, EC 2.6.1.42). Catalysed by branched-chain amino acid aminotransferase: OG809_01305, OG809_26520, OG809_30365, OG809_40370.
(6) New starting compound: 2-Oxobutanoate => (S)-2-Aceto-2-hydroxybutanoate. Pyruvate + 2-Oxobutanoate <=> (S)-2-Aceto-2-hydroxybutanoate + CO2 (R08648, EC 2.2.1.6). Catalysed by acetolactate synthase I/II/III large subunit: OG809_40410.
(7) (S)-2-Aceto-2-hydroxybutanoate => (R)-3-Hydroxy-3-methyl-2-oxopentanoate. Reaction R05069. No gene is listed for this step.
(8) (R)-3-Hydroxy-3-methyl-2-oxopentanoate => (R)-2,3-Dihydroxy-3-methylpentanoate. Reaction R05068. No gene is listed for this step.
(9) (R)-2,3-Dihydroxy-3-methylpentanoate => (S)-3-Methyl-2-oxopentanoic acid. (R)-2,3-Dihydroxy-3-methylpentanoate <=> (S)-3-Methyl-2-oxopentanoic acid + H2O (R05070, EC 4.2.1.9). Catalysed by dihydroxy-acid dehydratase: ilvD.
(10) (S)-3-Methyl-2-oxopentanoic acid <=> L-Isoleucine. L-Isoleucine + 2-Oxoglutarate <=> (S)-3-Methyl-2-oxopentanoic acid + L-Glutamate (R02199, EC 2.6.1.42). Catalysed by branched-chain amino acid aminotransferase: OG809_01305, OG809_26520, OG809_30365, OG809_40370.

[Shikimate pathway, phosphoenolpyruvate + erythrose-4P => chorismate (module M00022, partly present)]
(1) Phosphoenolpyruvate + D-Erythrose 4-phosphate => 2-Dehydro-3-deoxy-D-arabino-heptonate 7-phosphate. Phosphoenolpyruvate + D-Erythrose 4-phosphate + H2O <=> 2-Dehydro-3-deoxy-D-arabino-heptonate 7-phosphate + Orthophosphate (R01826, EC 2.5.1.54). Catalysed by 3-deoxy-7-phosphoheptulonate synthase: OG809_25975.
(2) 2-Dehydro-3-deoxy-D-arabino-heptonate 7-phosphate => 3-Dehydroquinate. 2-Dehydro-3-deoxy-D-arabino-heptonate 7-phosphate <=> 3-Dehydroquinate + Orthophosphate (R03083, EC 4.2.3.4). Catalysed by 3-dehydroquinate synthase: aroB (OG809_37270).
(3) 3-Dehydroquinate => 3-Dehydroshikimate. 3-Dehydroquinate <=> 3-Dehydroshikimate + H2O (R03084, EC 4.2.1.10). Catalysed by 3-dehydroquinate dehydratase II: aroQ (OG809_37250).
(4) 3-Dehydroshikimate => Shikimate. Reaction R02413. No gene is listed for this step.
(5) Shikimate => Shikimate 3-phosphate. ATP + Shikimate <=> ADP + Shikimate 3-phosphate (R02412, EC 2.7.1.71). Catalysed by shikimate kinase: OG809_37275.
(6) Shikimate 3-phosphate => 5-O-(1-Carboxyvinyl)-3-phosphoshikimate. Phosphoenolpyruvate + Shikimate 3-phosphate <=> Orthophosphate + 5-O-(1-Carboxyvinyl)-3-phosphoshikimate (R03460, EC 2.5.1.19). Catalysed by 3-phosphoshikimate 1-carboxyvinyltransferase: aroA (OG809_00925).
(7) 5-O-(1-Carboxyvinyl)-3-phosphoshikimate => Chorismate. 5-O-(1-Carboxyvinyl)-3-phosphoshikimate <=> Chorismate + Orthophosphate (R01714, EC 4.2.3.5). Catalysed by chorismate synthase: aroC (OG809_37280).

[Tryptophan biosynthesis, chorismate => tryptophan (module M00023, partly present)]
(1) Chorismate => Anthranilate. Reaction R00985 or R00986. No gene is listed for this step.
(2) Anthranilate => N-(5-Phospho-D-ribosyl)anthranilate. N-(5-Phospho-D-ribosyl)anthranilate + Diphosphate <=> Anthranilate + 5-Phospho-alpha-D-ribose 1-diphosphate (R01073, EC 2.4.2.18). Catalysed by anthranilate phosphoribosyltransferase: trpD (OG809_12795), trpD (OG809_26875).
(3) N-(5-Phospho-D-ribosyl)anthranilate <=> 1-(2-Carboxyphenylamino)-1-deoxy-D-ribulose 5-phosphate (R03509, EC 5.3.1.24). Catalysed by phosphoribosyl isomerase A: priA.
(4) 1-(2-Carboxyphenylamino)-1-deoxy-D-ribulose 5-phosphate => Indoleglycerol phosphate. 1-(2-Carboxyphenylamino)-1-deoxy-D-ribulose 5-phosphate <=> Indoleglycerol phosphate + CO2 + H2O (R03508, EC 4.1.1.48). Catalysed by indole-3-glycerol phosphate synthase: trpC (OG809_28370).
(5) Indoleglycerol phosphate => L-Tryptophan. L-Serine + Indoleglycerol phosphate <=> L-Tryptophan + D-Glyceraldehyde 3-phosphate + H2O (R02722, EC 4.2.1.20). Catalysed by tryptophan synthase alpha chain: trpA (OG809_28380); tryptophan synthase beta chain: trpB (OG809_28375); tryptophan synthase beta chain: OG809_06515.

[Arginine biosynthesis, ornithine => arginine (module M00844, partly present)]
(1) Carbamoyl phosphate + L-Ornithine => L-Citrulline. Carbamoyl phosphate + L-Ornithine <=> Orthophosphate + L-Citrulline (R01398, EC 2.1.3.3). Catalysed by ornithine carbamoyltransferase: argF (OG809_00050).
(2) L-Citrulline + L-Aspartate => N-(L-Arginino)succinate. ATP + L-Citrulline + L-Aspartate <=> AMP + Diphosphate + N-(L-Arginino)succinate (R01954, EC 6.3.4.5). Catalysed by argininosuccinate synthase: argG (OG809_27870).
(3) N-(L-Arginino)succinate => L-Arginine + Fumarate. Reaction R01086. No gene is listed for this step.

[Further reactions]
  L-Methionine => S-Adenosyl-L-methionine. Orthophosphate + Diphosphate + S-Adenosyl-L-methionine <=> ATP + L-Methionine + H2O (R00177, EC 2.5.1.6). Catalysed by S-adenosylmethionine synthetase: metK (OG809_37105).
  S-Adenosyl-L-homocysteine => S-Ribosyl-L-homocysteine. S-Adenosyl-L-homocysteine + H2O <=> S-Ribosyl-L-homocysteine + Adenine (R00194, EC 3.2.2.9). Catalysed by adenosylhomocysteine nucleosidase: OG809_28100.
  D-Fructose 1,6-bisphosphate <=> D-Glyceraldehyde 3-phosphate. D-Fructose 1,6-bisphosphate <=> Glycerone phosphate + D-Glyceraldehyde 3-phosphate (R01068, EC 4.1.2.13). Catalysed by fructose-bisphosphate aldolase, class I: OG809_34920, OG809_35105; fructose-bisphosphate aldolase, class II: OG809_04765, fbaA (OG809_09360).
  (R)-2-Methylmalate => 2-Methylmaleate. (R)-2-Methylmalate <=> 2-Methylmaleate + H2O (R03896, EC 4.2.1.35). Catalysed by 3-isopropylmalate/(R)-2-methylmalate dehydratase large subunit: leuC (OG809_40200); 3-isopropylmalate/(R)-2-methylmalate dehydratase small subunit: leuD (OG809_40195).
  2-Methylmaleate => D-erythro-3-Methylmalate. 2-Methylmaleate + H2O <=> D-erythro-3-Methylmalate (R03898, EC 4.2.1.35). Catalysed by 3-isopropylmalate/(R)-2-methylmalate dehydratase large subunit: leuC; 3-isopropylmalate/(R)-2-methylmalate dehydratase small subunit: leuD.
  Chorismate <=> Prephenate (R01715, EC 5.4.99.5). Catalysed by chorismate mutase: aroQ (OG809_21735); chorismate mutase: aroH (OG809_33235).
  Phenylpyruvate => L-Phenylalanine. L-Phenylalanine + 2-Oxoglutarate <=> Phenylpyruvate + L-Glutamate (R00694, EC 2.6.1.1, 2.6.1.9). Catalysed by aspartate aminotransferase: OG809_06500; histidinol-phosphate aminotransferase: hisC, cobC, OG809_27660.
  3-(4-Hydroxyphenyl)pyruvate => L-Tyrosine. L-Tyrosine + 2-Oxoglutarate <=> 3-(4-Hydroxyphenyl)pyruvate + L-Glutamate (R00734, EC 2.6.1.1, 2.6.1.9). Catalysed by aspartate aminotransferase: OG809_06500; histidinol-phosphate aminotransferase: hisC, cobC, OG809_27660.
  O-Acetyl-L-serine + Hydrogen sulfide => L-Cysteine. O-Acetyl-L-serine + Hydrogen sulfide <=> L-Cysteine + Acetate (R00897, EC 2.5.1.47). Catalysed by cysteine synthase: OG809_07420.
  D-Ribose 5-phosphate => 5-Phospho-alpha-D-ribose 1-diphosphate. ATP + D-Ribose 5-phosphate <=> AMP + 5-Phospho-alpha-D-ribose 1-diphosphate (R01049, EC 2.7.6.1). Catalysed by ribose-phosphate pyrophosphokinase: prs (OG809_27165).
  3-Methyl-2-oxobutanoic acid => alpha-Isopropylmalate. alpha-Isopropylmalate + CoA <=> Acetyl-CoA + 3-Methyl-2-oxobutanoic acid + H2O (R01213, EC 2.3.3.13). Catalysed by 2-isopropylmalate synthase: OG809_02740, leuA (OG809_24835), cimA (OG809_40360).
  alpha-Isopropylmalate => (2R,3S)-3-Isopropylmalate. (2R,3S)-3-Isopropylmalate <=> alpha-Isopropylmalate (R10170, EC 4.2.1.33). Catalysed by 3-isopropylmalate/(R)-2-methylmalate dehydratase large subunit: leuC; 3-isopropylmalate/(R)-2-methylmalate dehydratase small subunit: leuD.
  L-Aspartate <=> Oxaloacetate. L-Aspartate + 2-Oxoglutarate <=> Oxaloacetate + L-Glutamate (R00355, EC 2.6.1.1). Catalysed by aspartate aminotransferase: OG809_06500.
  L-Aspartate => L-Asparagine. ATP + L-Aspartate + L-Glutamine + H2O <=> AMP + Diphosphate + L-Asparagine + L-Glutamate (R00578, EC 6.3.5.4). Catalysed by asparagine synthase (glutamine-hydrolysing): asnB (OG809_14330), asnB (OG809_26450).
  L-Glutamate => L-Glutamine. ATP + L-Glutamate + Ammonia <=> ADP + Orthophosphate + L-Glutamine (R00253, EC 6.3.1.2). Catalysed by glutamine synthetase: OG809_18195, glnA (OG809_25875), glnA (OG809_26160), OG809_38930.
  L-Glutamine => L-Glutamate. 2 L-Glutamate + NADP+ <=> L-Glutamine + 2-Oxoglutarate + NADPH + H+ (R00114, EC 1.4.1.13). Catalysed by glutamate synthase (NADPH) large chain: gltB (OG809_28430).
  Glycine <=> L-Serine. 5,10-Methylenetetrahydrofolate + Glycine + H2O <=> Tetrahydrofolate + L-Serine (R00945, EC 2.1.2.1). Catalysed by glycine hydroxymethyltransferase: OG809_30290.
  L-Serine => Pyruvate. L-Serine <=> Pyruvate + Ammonia (R00220, EC 4.3.1.17). Catalysed by L-serine dehydratase: OG809_08540.
  (S)-1-Pyrroline-5-carboxylate => L-Proline. L-Proline + NAD+ <=> (S)-1-Pyrroline-5-carboxylate + NADH + H+ (R01248, EC 1.5.1.2). Catalysed by pyrroline-5-carboxylate reductase: proC.
  O-Phospho-L-serine => L-Cysteine. O-Phospho-L-serine + Hydrogen sulfide <=> L-Cysteine + Orthophosphate (R07274, EC 2.5.1.47). Catalysed by cysteine synthase: OG809_07420.
  L-Histidinol => L-Histidine. L-Histidinol + 2 NAD+ + H2O <=> L-Histidine + 2 NADH + 2 H+ (R01158, EC 1.1.1.23). Catalysed by histidinol dehydrogenase: hisD.
  L-Leucine <=> 4-Methyl-2-oxopentanoate. L-Leucine + 2-Oxoglutarate <=> 4-Methyl-2-oxopentanoate + L-Glutamate (R01090, EC 2.6.1.42). Catalysed by branched-chain amino acid aminotransferase: OG809_01305, OG809_26520, OG809_30365, OG809_40370.

[Modules complete in this genome]
  Serine biosynthesis, glycerate-3P => serine (M00020)
  Histidine biosynthesis, PRPP => histidine (M00026)
  Ornithine biosynthesis, glutamate => ornithine (M00028)
  Cysteine biosynthesis, homocysteine + serine => cysteine (M00338)
  Citrate cycle, first carbon oxidation, oxaloacetate => 2-oxoglutarate (M00010)
  Glycolysis, core module involving three-carbon compounds (M00002)
  PRPP biosynthesis, ribose-5P => PRPP (M00005)
  Pentose phosphate pathway, non-oxidative phase, fructose-6P => ribose-5P (M00007)
  Proline biosynthesis, glutamate => proline (M00015)
  Lysine biosynthesis, succinyl-DAP pathway, aspartate => lysine (M00016)
  Leucine biosynthesis, 2-oxoisovalerate => 2-oxoisocaproate (M00432)
